De Novo Triacylglycerol Biosynthesis TG(a-21:0/18:0/18:0) (SMP0038075, PW038979)

Organism: Homo sapiens
Category: Metabolic

Description:
A triglyceride (TG, triacylglycerol, TAG, or triacylglyceride) is an ester derived from glycerol and three fatty acids. Triglycerides are the main constituents of body fat in humans and other animals, as well as vegetable fat. They are also present in the blood to enable the bidirectional transference of adipose fat and blood glucose from the liver, and are a major component of human skin oils. (Wikipedia) De novo biosynthesis of triglycerides is also known as the phosphatidic acid pathway, and it is mainly associated with the liver and adipose tissue. All membrane-localized enzymes are coloured dark green in the image. First, dihydroxyacetone phosphate (or glycerone phosphate) from glycolysis is used by the cytosolic enzyme glycerol-3-phosphate dehydrogenase [NAD(+)] to synthesize sn-glycerol 3-phosphate. Second, the mitochondrial outer membrane enzyme glycerol-3-phosphate acyltransferase esterifies an acyl-group to the sn-1 position of sn-glycerol 3-phosphate to form 1-acyl-sn-glycerol 3-phosphate (lysophosphatidic acid or LPA). The next three steps are localized to the endoplasmic reticulum membrane. The enzyme 1-acyl-sn-glycerol-3-phosphate acyltransferase converts LPA into phosphatidic acid (1,2-diacyl-sn-glycerol 3-phosphate) by esterifying an acyl-group to the sn-2 position of the glycerol backbone. Next, magnesium-dependent phosphatidate phosphatase catalyzes the conversion of phosphatidic acid into diacylglycerol. Last, the enzyme diacylglycerol O-acyltransferase synthesizes triacylglycerol from diacylglycerol and a fatty acyl-CoA.

Reactions and transport:
1. NADH + Dihydroxyacetone phosphate + Hydrogen Ion => NAD + Glycerol 3-phosphate; catalysed by Glycerol-3-phosphate dehydrogenase [NAD(+)], cytoplasmic (GPD1)
2. Anteisoheneicosanoyl-CoA + Glycerol 3-phosphate => Coenzyme A + LPA(a-21:0/0:0); catalysed by Glycerol-3-phosphate acyltransferase 1, mitochondrial (GPAM)
3. Stearoyl-CoA + LPA(a-21:0/0:0) => Coenzyme A + PA(a-21:0/18:0); catalysed by 1-acyl-sn-glycerol-3-phosphate acyltransferase alpha (AGPAT1)
4. Water + PA(a-21:0/18:0) => DG(a-21:0/18:0/0:0) + Phosphate; catalysed by Phosphatidate phosphatase LPIN1 (LPIN1)
5. DG(a-21:0/18:0/0:0) + Stearoyl-CoA => Coenzyme A + TG(a-21:0/18:0/18:0); catalysed by Diacylglycerol O-acyltransferase 1 (DGAT1)

Linked pathways:
Glycolysis via Dihydroxyacetone phosphate

Proteins:
Glycerol-3-phosphate acyltransferase 1, mitochondrial (GPAM, Q9HCL2); Glycerol-3-phosphate dehydrogenase [NAD(+)], cytoplasmic (GPD1, P21695); 1-acyl-sn-glycerol-3-phosphate acyltransferase alpha (AGPAT1, Q99943); Diacylglycerol O-acyltransferase 1 (DGAT1, O75907); Phosphatidate phosphatase LPIN1 (LPIN1, Q14693)

Metabolites:
Anteisoheneicosanoyl-CoA; Coenzyme A; DG(a-21:0/18:0/0:0); Dihydroxyacetone phosphate; Glycerol 3-phosphate; Hydrogen Ion; LPA(a-21:0/0:0); NAD; NADH; PA(a-21:0/18:0); Phosphate; Stearoyl-CoA; TG(a-21:0/18:0/18:0); Water

References:
PMID 18238778, PMID 21873652, PMID 16214399, PMID 8944226, PMID 24549054, PMID 7772607, PMID 14702039, PMID 17974005